PWY-8148 in an organism or community that the file does not name
Subsystem of GCA_000828055.2 (dienerlab/2026_strain_course), a genome-scale metabolic model of an organism or community that the file does not name. It holds 6 reactions and 1 gene.

1. ATP:NAD+ 2'-phosphotransferase, EC 2.7.1.23
   ATP + NAD => H+ + ADP + NADP  (cytosol)
   Genes: CP010523_2_1182

2. NAD kinase (GTP), EC 2.7.1.23
   NAD + GTP => H+ + NADP + GDP  (cytosol)
   Genes: CP010523_2_1182

3. NAD kinase (dATP), EC 2.7.1.23
   NAD + dATP => H+ + NADP + dADP  (cytosol)
   Genes: CP010523_2_1182

4. NAD kinase (dGTP), EC 2.7.1.23
   NAD + dGTP => H+ + NADP + dGDP  (cytosol)
   Genes: CP010523_2_1182

5. NAD kinase (dCTP), EC 2.7.1.23
   NAD + dCTP => H+ + NADP + dCDP  (cytosol)
   Genes: CP010523_2_1182

6. NAD kinase (dTTP), EC 2.7.1.23
   NAD + TTP => H+ + NADP + dTDP  (cytosol)
   Genes: CP010523_2_1182